MAGs_co_12129 (ParkinsonLab/ChickenGIT_modeling): reductive monocarboxylic acid cycle
Organism: an organism or community that the file does not name
3 reactions and 2 genes.

1. propanoyl-CoA:formate C-propanoyltransferase (rxn04794_c0), EC 2.3.1.54
   CoA + 2-Oxobutyrate -> Formate + Propionyl-CoA  (cytosol)
   Genes: MAGs_co_12129_fna14_34048_32042
   KEGG R06987; MetaNetX MNXR102135

2. Acetyl-CoA:formate C-acetyltransferase (rxn00157_c0), EC 2.3.1.54
   Pyruvate + CoA -> Acetyl-CoA + Formate  (cytosol)
   Genes: MAGs_co_12129_fna14_34048_32042
   KEGG R00212; MetaNetX MNXR102514

3. pyruvate ferredoxin oxidoreductase (rxn05938_c0), EC 1.2.7.1
   H+ + Acetyl-CoA + CO2 + 2 Reducedferredoxin <-> Pyruvate + CoA + 2 Oxidizedferredoxin  (cytosol)
   Genes: MAGs_co_12129_fna24_1834_5331

Genes: MAGs_co_12129_fna14_34048_32042, MAGs_co_12129_fna24_1834_5331